Starch and sucrose metabolism in uncultured Ruminococcus sp ERR1022393
Subsystem of AGORA2 uncultured Ruminococcus sp ERR1022393, a genome-scale metabolic model of uncultured Ruminococcus sp ERR1022393, version 2.01. It holds 12 reactions and 11 genes.

reaction | equation | compartment | EC | gene rule | PMID
1,4-beta-D-Glucan glucohydrolase | cellobiose + Water -> 2 D-glucose | cytosol | 3.2.1.21 | uncultured_Ruminococcus_sp_ERR1022393.RAST.CDS.863 or uncultured_Ruminococcus_sp_ERR1022393.RAST.CDS.2828 or uncultured_Ruminococcus_sp_ERR1022393.RAST.CDS.5812 | -
cellobiose phosphorylase | cellobiose + hydrogenphosphate <-> D-Glucose 1-phosphate + D-glucose | cytosol | 2.4.1.20 | uncultured_Ruminococcus_sp_ERR1022393.RAST.CDS.5764 | -
Maltodextrin phosphorylase (maltopentaose) | maltopentaose + hydrogenphosphate <-> D-Glucose 1-phosphate + Maltotetraose | cytosol | 2.4.1.1 | uncultured_Ruminococcus_sp_ERR1022393.RAST.CDS.1270 or uncultured_Ruminococcus_sp_ERR1022393.RAST.CDS.204 or uncultured_Ruminococcus_sp_ERR1022393.RAST.CDS.2669 | -
Maltodextrin phosphorylase (maltohexaose) | Maltohexaose + hydrogenphosphate <-> D-Glucose 1-phosphate + maltopentaose | cytosol | 2.4.1.1 | uncultured_Ruminococcus_sp_ERR1022393.RAST.CDS.2669 or uncultured_Ruminococcus_sp_ERR1022393.RAST.CDS.204 or uncultured_Ruminococcus_sp_ERR1022393.RAST.CDS.1270 | -
Amylomaltase (maltopentaose) | Maltose + maltopentaose -> D-glucose + Maltohexaose | cytosol | 2.4.1.25 | uncultured_Ruminococcus_sp_ERR1022393.RAST.CDS.1268 | -
Maltose phosphorylase | Maltose + hydrogenphosphate <-> beta D-Glucose 1-phosphate + D-glucose | cytosol | 2.4.1.8 | uncultured_Ruminococcus_sp_ERR1022393.RAST.CDS.204 or uncultured_Ruminococcus_sp_ERR1022393.RAST.CDS.2669 or uncultured_Ruminococcus_sp_ERR1022393.RAST.CDS.1270 | -
Amylomaltase (maltohexaose) | Maltose + Maltohexaose -> D-glucose + maltoheptaose | cytosol | 2.4.1.25 | uncultured_Ruminococcus_sp_ERR1022393.RAST.CDS.1268 | -
Amylomaltase (maltotetraose) | Maltose + Maltotetraose -> D-glucose + maltopentaose | cytosol | 2.4.1.25 | uncultured_Ruminococcus_sp_ERR1022393.RAST.CDS.1268 | -
maltodextrin phosphorylase | Maltotetraose + hydrogenphosphate -> D-Glucose 1-phosphate + maltotriose | cytosol | - | uncultured_Ruminococcus_sp_ERR1022393.RAST.CDS.1270 or uncultured_Ruminococcus_sp_ERR1022393.RAST.CDS.2669 or uncultured_Ruminococcus_sp_ERR1022393.RAST.CDS.204 | -
Amylomaltase (maltotriose) | Maltose + maltotriose -> D-glucose + Maltotetraose | cytosol | 2.4.1.25 | uncultured_Ruminococcus_sp_ERR1022393.RAST.CDS.1268 | -
maltose O-acetyltransferase | Acetyl-CoA + Maltose <-> Acetyl-maltose + Coenzyme A | cytosol | 2.3.1.79 | uncultured_Ruminococcus_sp_ERR1022393.RAST.CDS.4980 or uncultured_Ruminococcus_sp_ERR1022393.RAST.CDS.2413 | -
Alpha, Alpha-Trehalase | Water + Trehalose -> 2 D-glucose | cytosol | 3.2.1.28 | uncultured_Ruminococcus_sp_ERR1022393.RAST.CDS.2305 or uncultured_Ruminococcus_sp_ERR1022393.RAST.CDS.2305 | -

Genes: uncultured_Ruminococcus_sp_ERR1022393.RAST.CDS.1268, uncultured_Ruminococcus_sp_ERR1022393.RAST.CDS.863, uncultured_Ruminococcus_sp_ERR1022393.RAST.CDS.2828, uncultured_Ruminococcus_sp_ERR1022393.RAST.CDS.5812, uncultured_Ruminococcus_sp_ERR1022393.RAST.CDS.5764, uncultured_Ruminococcus_sp_ERR1022393.RAST.CDS.4980, uncultured_Ruminococcus_sp_ERR1022393.RAST.CDS.2413, uncultured_Ruminococcus_sp_ERR1022393.RAST.CDS.1270, uncultured_Ruminococcus_sp_ERR1022393.RAST.CDS.204, uncultured_Ruminococcus_sp_ERR1022393.RAST.CDS.2669, uncultured_Ruminococcus_sp_ERR1022393.RAST.CDS.2305